O-glycan degradation in Enterococcus faecium 1231502
Subsystem of AGORA2 Enterococcus faecium 1231502, a genome-scale metabolic model of Enterococcus faecium 1231502, version 2.01. It holds 5 reactions and 8 genes.

- CMP-N-acetyl-beta-neuraminate(2-) + ganglioside GM1 <-> CMP + GD1b + H+ in the cytosol. GD1b synthase, encoded by EFQG_RS11095.
- N-Acetyl-D-galactosaminyl-1,4-beta-N-acetylneuraminyl-2,3-alpha-D- galactosyl-1,4-beta-D-glucosylceramide + CMP-N-acetyl-beta-neuraminate(2-) <-> CMP + GD2 + H+ in the cytosol. GD2 synthase, encoded by EFQG_RS11095.
- CMP-N-acetyl-beta-neuraminate(2-) + GT1a <-> CMP + GQ1 + H+ in the cytosol. GQ1 synthase, encoded by EFQG_RS11095.
- CMP-N-acetyl-beta-neuraminate(2-) + N-acetylneuraminosyl-D-galactosyl-N-acetyl-D-galactosaminyl-(N-acetylneuraminosyl)-D-galactosyl-D-glucosylceramide dianion <-> CMP + GT1b + H+ in the cytosol. GT1b synthase, encoded by EFQG_RS11095.
- GT1b + H2O -> N-acetylneuraminate + GD1b in the cytosol. Sialidase, Cytosol (Neu2), encoded by WP_002287583.1 or EFQG_RS13690 or WP_002296776.1 or EFQG_RS08470 or EFQG_RS14640 or EFQG_RS10025 or EFQG_RS12025. MetaNetX MNXR85310.

Genes: EFQG_RS11095, WP_002287583.1, EFQG_RS13690, WP_002296776.1, EFQG_RS08470, EFQG_RS14640, EFQG_RS10025, EFQG_RS12025